AGORA2 Escherichia coli KTE205: Bile acid metabolism
Organism: Escherichia coli KTE205
6 reactions and 2 genes.

- Cholate + NAD+ ⇌ 3alpha,12alpha-Dihydroxy-7-oxo-5beta-cholanate + H+ + NADH in the cytosol. 7-alpha-hydroxysteroid dehydrogenase, no gene assigned.
- Cholate [periplasm] + NAD+ [cytosol] ⇌ 3alpha,12alpha-Dihydroxy-7-oxo-5beta-cholanate [periplasm] + H+ [cytosol] + NADH [cytosol]. 7-alpha hydroxysteroid dehydrogenase, NAD+ dependent, cholate specific, periplasmatic, no gene assigned.
- chenodeoxycholate [periplasm] + NAD+ [cytosol] ⇌ 7-Dehydrochenodeoxycholate [periplasm] + H+ [cytosol] + NADH [cytosol]. 7-alpha hydroxysteroid dehydrogenase, NAD+ dependent, chenodeoxycholate specific, periplasmatic, no gene assigned.
- Glycodeoxycholic Acid + H2O → deoxycholic acid + Glycine + H+ in the periplasm. Glycodeoxycholate hydrolysis by bile salt hydrolase (EC 3.5.1.24), periplasmatic, no gene assigned.
- 3alpha,7alpha,12alpha,24-Tetrahydroxy-5beta-cholestanoyl-CoA + NAD+ ⇌ 3alpha,7alpha,12alpha-trihydroxy-24-oxo-5beta-cholestan-26-oyl-CoA(4-) + H+ + NADH in the cytosol. rxn03289, encoded by A15K_RS12740 or A15K_RS04545.
- H2O + Taurodeoxycholic acid → deoxycholic acid + Taurine in the periplasm. Taurodeoxycholate hydrolysis by bile salt hydrolase (EC 3.5.1.24), periplasmatic, no gene assigned.

Genes: A15K_RS12740, A15K_RS04545